Lreu_draft_3_add_metacyc (Lactobacillus_reuteri_MM41A_GEM): Amino Acid Metabolism
Organism: Limosilactobacillus reuteri
11 reactions and 7 genes.
The model file names no subsystems; reactions are grouped by the subsystem or pathway that their identifiers have in BiGG, VMH, KEGG or MetaCyc, so a group may be only a fragment of its pathway.

- 3-Methyl-2-oxobutanoate + H+ + NADH ⇌ 2 hydroxy 3 methyl butanoate + NAD+ in the cytosol. 2 hydroxy 3 methylbutanoate dehydrogenase, encoded by MBLCLPDI_02031.
- (S)-3-Methyl-2-oxopentanoate + H+ + NADH ⇌ 2 hydroxy 3 methyl pentanoate + NAD+ in the cytosol. 2 hydroxy 3 methylpentanoate dehydrogenase, encoded by MBLCLPDI_02031.
- 4-Methyl-2-oxopentanoate + H+ + NADH ⇌ L 2 hydroxyisocaproate + NAD+ in the cytosol. L 2 hydroxyisocaproate dehydrogenase, encoded by MBLCLPDI_02031 or (MBLCLPDI_00210 or lp_2349_missing or lp_0350_missing).
- 2-Methylbutanoyl-CoA + Phosphate → 2 methylbutanoyl p + CoA in the cytosol. 2 oxobutanoyl coa phosphotransacetylation, encoded by MBLCLPDI_00439.
- 2 methylbutanoyl p + ADP → 2 methyl butanoic acid + ATP in the cytosol. 2 methylbutanoyl p acyl kinase, encoded by LLMG_RS11480_missing or MBLCLPDI_00611.
- 2 methyl butanoic acid [cytosol] + H+ [cytosol] ⇌ 2 methyl butanoic acid [extracellular space] + H+ [extracellular space]. 2 methylbutanoic acid transport H symport, no gene assigned.
- Isovaleryl-CoA + Phosphate → CoA + Isovaleryl phosphate in the cytosol. Isovaleryl coa phosphotransacetylation, encoded by MBLCLPDI_00439.
- ADP + Isovaleryl phosphate → 3 methylbutanoic acid + ATP in the cytosol. Isovaleryl p acyl kinase, encoded by LLMG_RS11480_missing or MBLCLPDI_00611.
- Isobutyryl-CoA + Phosphate → CoA + Isobutyryl phosphate in the cytosol. Isobutyryl phosphotransacetylase, encoded by MBLCLPDI_00439.
- ADP + Isobutyryl phosphate → 2 methylpropanoic acid + ATP in the cytosol. Isobutyryl p acyl kinase, encoded by LLMG_RS11480_missing or MBLCLPDI_00611.
- 2 methylpropanoic acid [cytosol] + H+ [cytosol] ⇌ 2 methylpropanoic acid [extracellular space] + H+ [extracellular space]. 2 methylpropanoic acid transport H symport, no gene assigned.